v4.1.2 (Halion1/dFBA-Y.lipo): Alkane metabolism
Organism: Yarrowia lipolytica
12 reactions and 13 genes.

1. alkane oxidase (C10)
   H+ + NADPH + oxygen + decane → H2O + NADP(+) + decanol  (cytoplasm)
   Genes: YALI0E25982g or YALI0B13816g
   Note: Manual curation from iYali4

2. long-chain alcohol dehydrogenase (C10)
   H2O + 2 NAD + decanol ⇌ 2 H+ + 2 NADH + decanal  (cytoplasm)
   Genes: YALI0F09603g or YALI0D25630g or YALI0E07787g or YALI0A16379g or YALI0E15818g or YALI0D02167g or YALI0A15147g or YALI0E07766g
   Note: Manual curation from iYali4

3. long-chain aldehyde dehydrogenase (C10), EC 1.2.1.48
   H2O + NAD + decanal → 2 H+ + NADH + decanoate  (cytoplasm)
   Genes: YALI0F09603g or YALI0D25630g or YALI0E07787g or YALI0A16379g or YALI0E15818g or YALI0D02167g or YALI0A15147g or YALI0E07766g
   Note: Manual curation from iYali4

4. long-chain aldehyde dehydrogenase (C16), EC 1.2.1.48
   H2O + NAD + decanal → 2 H+ + NADH + decanoate  (cytoplasm)
   Genes: YALI0F09603g or YALI0D25630g or YALI0E07787g or YALI0A16379g or YALI0E15818g or YALI0D02167g or YALI0A15147g or YALI0E07766g
   Note: Manual curation from iYali4

5. long-chain alcohol oxidase (C10), EC 1.1.3.20
   oxygen + decanol → hydrogen peroxide + decanal  (cytoplasm)
   Genes: YALI0B14014g
   Note: Manual curation from iYali4

6. alkane oxidase (C12)
   H+ + NADPH + oxygen + dodecane → H2O + NADP(+) + dodecanol  (cytoplasm)
   Genes: YALI0B01848g or YALI0B13816g
   Note: Manual curation from iYali4

7. long-chain alcohol dehydrogenase (C12)
   H2O + 2 NAD + dodecanol ⇌ 2 H+ + 2 NADH + dodecanal  (cytoplasm)
   Genes: YALI0F09603g or YALI0D25630g or YALI0E07787g or YALI0A16379g or YALI0E15818g or YALI0D02167g or YALI0A15147g or YALI0E07766g
   Note: Manual curation from iYali4

8. long-chain aldehyde dehydrogenase (C12), EC 1.2.1.48
   H2O + NAD + dodecanal → 2 H+ + NADH + decanoate  (cytoplasm)
   Genes: YALI0F09603g or YALI0D25630g or YALI0E07787g or YALI0A16379g or YALI0E15818g or YALI0D02167g or YALI0A15147g or YALI0E07766g
   Note: Manual curation from iYali4

9. long-chain alcohol oxidase (C12), EC 1.1.3.20
   oxygen + dodecanol → hydrogen peroxide + dodecanal  (cytoplasm)
   Genes: YALI0B14014g
   Note: Manual curation from iYali4

10. alkane oxidase (C16)
   H+ + NADPH + oxygen + hexadecane → H2O + NADP(+) + hexadecanol  (cytoplasm)
   Genes: YALI0B01848g or YALI0B13816g or YALI0F01320g
   Note: Manual curation from iYali4

11. long-chain alcohol dehydrogenase (C16)
   H2O + 2 NAD + hexadecanol ⇌ 2 H+ + 2 NADH + hexadecanal  (cytoplasm)
   Genes: YALI0F09603g or YALI0D25630g or YALI0E07787g or YALI0A16379g or YALI0E15818g or YALI0D02167g or YALI0A15147g or YALI0E07766g
   Note: Manual curation from iYali4

12. long-chain alcohol oxidase (C16), EC 1.1.3.20
   oxygen + hexadecanol → hydrogen peroxide + hexadecanal  (cytoplasm)
   Genes: YALI0B14014g
   Note: Manual curation from iYali4

Genes: YALI0E25982g, YALI0B13816g, YALI0F09603g, YALI0D25630g, YALI0E07787g, YALI0A16379g, YALI0E15818g, YALI0D02167g, YALI0A15147g, YALI0E07766g, YALI0B01848g, YALI0F01320g, YALI0B14014g